Reactions with no subsystem in Mycobacterium tuberculosis H37Rv
Subsystem of Mycobacterium tuberculosis H37Rv (matthiaskoenig/cy3sbml), a genome-scale metabolic model of Mycobacterium tuberculosis H37Rv. It holds 6 reactions.

1. PPGKr
   Phosphate + D-Glucose <-> D-Glucose 6-phosphate + H2O  (cytosol)

2. biomass Mtb 9 - 60atp (biomass_Mtb_9_60atp)
   0.020124 L-Tryptophan + 0.0011 tetramycolyl hexaarabinoside (tdm1 + tdm3 + tre) (Mtb) + 0.006474 trehalose 2 sulfate + 0.001402 mycobactin S + 0.090007 L-Glutamate + 0.001106 tetramycolyl hexaarabinoside (tdm1 + tdm2 +tre) (Mtb) + 0.131604 UMP + 0.001251 penta-acyl trehalose + 0.01885 peptidoglycan subunit (for Mycobacterium tuberculosis) + 60 H2O + 0.095802 10-methylstearic acid + 0.001498 iron(III) chelated carboxymycobactin T (R=8 carbon, final carbon is carboxyl group) + 0.003338 keto mycolate (2 cyclopropanated rings) + 0.204706 L-Leucine + 0.139026 AMP + 0.002076 phosphatidylinositol mannoside (tuberculosis) + 0.00581 Phosphatidylglycerol (dimethylstearoyl, C19:0) + 0.003365 methoxy mycolate (1 cyclopropanated ring) + 0.001573 phosphatidylinositol mannoside tri-mannose (tuberculosis) + 0.047699 L-Asparagine + 0.00784 methyl behenic acid + 0.001104 tetramycolyl hexaarabinoside (tdm1 + tdm4 + tre) (Mtb) + 0.120308 L-Aspartate + 0.004061 phosphatidylethanolamine (dihexadecanoyl, n-C16:0) + 0.006487 Phosphatidylglycerol (dihexadecanoyl, n-C16:0) + 0.015676 Arachidic acid + 0.001137 sulfonated tetra-acyl trehalose + 0.405957 L-Alanine + 0.001335 acyl phosphatidylinositol mannoside tri-mannose (tuberculosis) + 0.006659 dGMP + 0.250951 CMP + 0.000263 phenol phthiocerol dimycocerosate (Mtb) + 0.001008 Undecaprenyl-diphospho-N-acetylmuramoyl-(N-acetylglucosamine)-L-alanyl-D-glutamyl-L-lysyl-D-alanyl-D-alanine + 0.120416 L-Arginine + 0.000731 arabinan-arabinofuranose-galactofuranosyl(30)-rhamanosyl-N-acetylglucosamyl-undecaprenyl diphosphate (M tb) + 0.001681 acyl phosphatidylinositol mannoside (tuberculosis) + 0.00797 Trehalose + 0.031756 L-Tyrosine + 0.135712 L-Threonine + 0.006407 1,2-sn-glycerol 3-phosphate + 0.143397 L-Serine + 0.012193 tetradecanoate (n-C14:0) + 0.048102 L-Phenylalanine + 0.025359 Glycerol + 0.001403 phosphatidylinositol mannoside tetra-mannose (tuberculosis) + 0.000986 Undecaprenyl-diphospho-N-acetylmuramoyl-(N-acetylglucosamine)-L-ala-D-glu-meso-2,6-diaminopimeloyl-D-ala-D-ala + 0.006798 1,2-sn-glycerol 3-phosphate + 0.001097 tetramycolyl hexaarabinoside (tdm2 + tdm3 + tre) (Mtb) + 60 ATP + 0.05812 L-Glutamine + 0.034889 L-Methionine + 0.002793 UDP-N-acetylmuramate + 0.03909 L-Lysine + 0.055474 D-Galactose + 0.001184 phenolic glycolipid (Mtb) + 0.230181 N-Acetyl-D-glucosamine 1-phosphate + 0.022 L-Cysteine + 0.001211 acyl phosphatidylinositol mannoside tetra-mannose (tuberculosis) + 0.021723 D-Ribose + 0.000273 phthiocerol dimycocerosate A (Mtb) + 0.006663 dCMP + 0.001488 acyl phosphatidylinositol mannoside di-mannose (tuberculosis) + 0.005859 cardiolipin (dihexadecanoyl, dimethylstearoyl) + 0.003653 dTMP + 0.163152 D-Glucose + 0.243651 GMP + 0.001266 phosphatidylinositol mannoside penta-mannose (tuberculosis) + 0.000977 Undecaprenyl-diphospho-N-glycolylmuramoyl-(N-acetylglucosamine)-L-ala-D-glu-meso-2,6-diaminopimeloyl-D-ala-D-ala + 0.040617 L-Histidine + 0.205827 L-Valine + 0.235152 Hexadecanoate (n-C16:0) + 0.011003 mycolate (2 cyclopropanated rings) + 0.087731 L-Isoleucine + 0.003492 dAMP + 0.001176 tetra-acyl trehalose + 0.00724 1,2-dihexadecanoyl-sn-glycerol 3-phosphate + 0.00613 Phosphatidylglycerol (hexadecanoyl, methylstearoyl) + 0.006491 alpha,alpha'-Trehalose 6-phosphate + 0.335808 Glycine + 0.00179 phosphatidylinositol mannoside di-mannose (tuberculosis) + 0.01885 peptidoglycan subunit (for Mycobacterium tuberculosis) + 0.138034 L-Proline + 0.001154 phosphatidylinositol mannoside hexa-mannose (tuberculosis) + 0.009849 octadecenoate (n-C18:1) + 0.058352 M hexacosanoate-n - C260-C26H51O2 + 0.034837 octadecanoate (n-C18:0) + 0.001008 Undecaprenyl-diphospho-N-acetylmuramoyl-(N-acetylglucosamine)-L-alanyl-gamma-D-glutamyl-L-lysyl-D-alanyl-D-alanine + 0.01094 Hexadecenoate (n-C16:1) + 0.001274 di-acyl phosphatidylinositol mannoside di-mannose (tuberculosis) + 0.006453 phenol palmitic acid + 0.003291 keto mycolate (1 cyclopropanated rings) + 0.095065 D-Mannose -> 60 Phosphate + 60 H+ + 60 ADP  (cytosol)

3. acetohydroxy acid isomeroreductase (KARA1i)
   NADPH + H+ + (S)-2-Acetolactate -> (R)-2,3-Dihydroxy-3-methylbutanoate + NADP+  (cytosol)

4. ECHH - 0 (ECHH_0)
   2 ferredoxin (oxidized) 2[4Fe-4S] + H2 <-> 2 ferredoxin (reduced) 2[4Fe-4S] + 2 H+  (cytosol)

5. 4 carboxymuconolactone decarboxylase (CMLDC), EC 4.1.1.44
   2-Carboxy-2,5-dihydro-5-oxofuran-2-acetate -> 5-Oxo-4,5-dihydrofuran-2-acetate + CO2 + H+  (cytosol)

6. FACOAL80i
   octanoate (n-C8:0) + ATP + CoA <-> Diphosphate + Octanoyl-CoA (n-C8:0CoA) + AMP  (cytosol)